Cardiolipin Biosynthesis CL(20:5(5Z,8Z,11Z,14Z,17Z)/20:4(5Z,8Z,11Z,14Z)/18:1(9Z)/16:1(9Z)) (SMP0336526)

Organism: Mus musculus
Category: Metabolite Pathway / Metabolic

Description:
Cardiolipin (CL) is an important component of the inner mitochondrial membrane where it constitutes about 20% of the total lipid composition. It is essential for the optimal function of numerous enzymes that are involved in mitochondrial energy metabolism (Wikipedia). Cardiolipin biosynthesis occurs mainly in the mitochondria, but there also exists an alternative synthesis route for CDP-diacylglycerol that takes place in the endoplasmic reticulum. This second route may supplement this pathway. All membrane-localized enzymes are coloured dark green in the image. First, dihydroxyacetone phosphate (or glycerone phosphate) from glycolysis is used by the cytosolic enzyme glycerol-3-phosphate dehydrogenase [NAD(+)] to synthesize sn-glycerol 3-phosphate. Second, the mitochondrial outer membrane enzyme glycerol-3-phosphate acyltransferase esterifies an acyl-group to the sn-1 position of sn-glycerol 3-phosphate to form 1-acyl-sn-glycerol 3-phosphate (lysophosphatidic acid or LPA). Third, the enzyme 1-acyl-sn-glycerol-3-phosphate acyltransferase converts LPA into phosphatidic acid (PA or 1,2-diacyl-sn-glycerol 3-phosphate) by esterifying an acyl-group to the sn-2 position of the glycerol backbone. PA is then transferred to the inner mitochondrial membrane to continue cardiolipin synthesis. Fourth, magnesium-dependent phosphatidate cytidylyltransferase catalyzes the conversion of PA into CDP-diacylglycerol. Fifth, CDP-diacylglycerol--glycerol-3-phosphate 3-phosphatidyltransferase synthesizes phosphatidylglycerophosphate (PGP). Sixth, phosphatidylglycerophosphatase and protein-tyrosine phosphatase dephosphorylates PGP to form phosphatidylglycerol (PG). Last, cardiolipin synthase catalyzes the synthesis of cardiolipin by transferring a phosphatidyl group from a second CDP-diacylglycerol to PG. It requires a divalent metal cation cofactor.

References:
PMID 3027100, PMID 3755721, PMID 3015943, PMID 1721057, PMID 16682971, PMID 16141072